A KEGG organism pathway
Organism: Actinomyces viscosus (Prokaryotes > Bacteria > Actinomycetota > Actinomyces)
Genes are placed on KEGG's reference pathway by orthology. The organism may not use every step.

Reaction sequence 1:
1. beta-D-Glucose 6-phosphate => D-Glucono-1,5-lactone 6-phosphate. beta-D-Glucose 6-phosphate + NADP+ <=> D-Glucono-1,5-lactone 6-phosphate + NADPH + H+ (R02736, EC 1.1.1.363, 1.1.1.49). Catalysed by glucose-6-phosphate 1-dehydrogenase: zwf (NCTC10951_00824). Alternatively: beta-D-Glucose 6-phosphate + NAD+ <=> D-Glucono-1,5-lactone 6-phosphate + NADH + H+ (R10907, EC 1.1.1.363). Catalysed by glucose-6-phosphate 1-dehydrogenase: zwf.
2. D-Glucono-1,5-lactone 6-phosphate => 6-Phospho-D-gluconate. D-Glucono-1,5-lactone 6-phosphate + H2O <=> 6-Phospho-D-gluconate (R02035, EC 3.1.1.31). Catalysed by 6-phosphogluconolactonase: pgl (NCTC10951_00826).
3. 6-Phospho-D-gluconate => D-Ribulose 5-phosphate. 6-Phospho-D-gluconate + NADP+ <=> D-Ribulose 5-phosphate + CO2 + NADPH + H+ (R01528, EC 1.1.1.44). Catalysed by 6-phosphogluconate dehydrogenase: gnd (NCTC10951_00823). Alternatively: 6-Phospho-D-gluconate + NAD+ <=> D-Ribulose 5-phosphate + CO2 + NADH + H+ (R10221, EC 1.1.1.343). Catalysed by 6-phosphogluconate dehydrogenase: gnd.
4. D-Ribulose 5-phosphate <=> D-Xylulose 5-phosphate (R01529, EC 5.1.3.1). Catalysed by ribulose-phosphate 3-epimerase: rpe (NCTC10951_00771).
5. From the product of step 3: D-Ribulose 5-phosphate <=> D-Ribose 5-phosphate. D-Ribose 5-phosphate <=> D-Ribulose 5-phosphate (R01056, EC 5.3.1.6). Catalysed by ribose 5-phosphate isomerase B: rpiB (NCTC10951_01262).
6. D-Ribose 5-phosphate + D-Xylulose 5-phosphate <=> Sedoheptulose 7-phosphate + D-Glyceraldehyde 3-phosphate. Sedoheptulose 7-phosphate + D-Glyceraldehyde 3-phosphate <=> D-Ribose 5-phosphate + D-Xylulose 5-phosphate (R01641, EC 2.2.1.1). Catalysed by transketolase: tkt (NCTC10951_02839).
7. Sedoheptulose 7-phosphate + D-Glyceraldehyde 3-phosphate <=> D-Erythrose 4-phosphate + D-Fructose 6-phosphate (R08575, EC 2.2.1.2). Catalysed by transaldolase: tal (NCTC10951_00061).
8. D-Erythrose 4-phosphate + D-Xylulose 5-phosphate <=> D-Fructose 6-phosphate + D-Glyceraldehyde 3-phosphate. D-Fructose 6-phosphate + D-Glyceraldehyde 3-phosphate <=> D-Erythrose 4-phosphate + D-Xylulose 5-phosphate (R01067, EC 2.2.1.1). Catalysed by transketolase: tkt.
9. D-Fructose 6-phosphate <=> alpha-D-Glucose 6-phosphate. alpha-D-Glucose 6-phosphate <=> D-Fructose 6-phosphate (R13199, EC 5.3.1.9). Catalysed by glucose-6-phosphate isomerase: pgi (NCTC10951_00833).
10. alpha-D-Glucose 6-phosphate <=> beta-D-Glucose 6-phosphate (R02739, EC 5.3.1.9). Catalysed by glucose-6-phosphate isomerase: pgi.

Reaction sequence 2:
1. alpha-D-Glucose => alpha-D-Glucose 6-phosphate. ATP + alpha-D-Glucose <=> ADP + alpha-D-Glucose 6-phosphate (R01786, EC 2.7.1.2). Catalysed by glucokinase: glkA_1 (NCTC10951_00299), NCTC10951_00444, glkA_2 (NCTC10951_02364). Alternatively: Polyphosphate + alpha-D-Glucose <=> Polyphosphate + alpha-D-Glucose 6-phosphate (R02189, EC 2.7.1.63). Catalysed by polyphosphate glucokinase: ppgK_1 (NCTC10951_02599), ppgK_2 (NCTC10951_02927).
2. alpha-D-Glucose 6-phosphate <=> D-Fructose 6-phosphate. Reaction R13199 (pgi), as in step 9 of reaction sequence 1.
3. D-Fructose 6-phosphate => D-Fructose 1,6-bisphosphate. ATP + D-Fructose 6-phosphate <=> ADP + D-Fructose 1,6-bisphosphate (R00756, EC 2.7.1.11). Catalysed by 6-phosphofructokinase 1: pfkA (NCTC10951_01360); ATP-dependent phosphofructokinase / diphosphate-dependent phosphofructokinase: pfkA1 (NCTC10951_00802).
4. D-Fructose 1,6-bisphosphate <=> Glycerone phosphate + D-Glyceraldehyde 3-phosphate (R01068, EC 4.1.2.13). Catalysed by fructose-bisphosphate aldolase, class II: fba (NCTC10951_01852).
5. Glycerone phosphate <=> D-Glyceraldehyde 3-phosphate. D-Glyceraldehyde 3-phosphate <=> Glycerone phosphate (R01015, EC 5.3.1.1). Catalysed by triosephosphate isomerase (TIM): tpiA (NCTC10951_00844).
6. D-Glyceraldehyde 3-phosphate <=> 3-Phospho-D-glyceroyl phosphate. D-Glyceraldehyde 3-phosphate + Orthophosphate + NAD+ <=> 3-Phospho-D-glyceroyl phosphate + NADH + H+ (R01061, EC 1.2.1.12). Catalysed by glyceraldehyde 3-phosphate dehydrogenase (phosphorylating): gapA (NCTC10951_00368), gap (NCTC10951_00846).
7. 3-Phospho-D-glyceroyl phosphate <=> 3-Phospho-D-glycerate. ATP + 3-Phospho-D-glycerate <=> ADP + 3-Phospho-D-glyceroyl phosphate (R01512, EC 2.7.2.3). Catalysed by phosphoglycerate kinase: pgk (NCTC10951_00845).
8. 3-Phospho-D-glycerate <=> 2-Phospho-D-glycerate. 2-Phospho-D-glycerate <=> 3-Phospho-D-glycerate (R01518, EC 5.4.2.11). Catalysed by 2,3-bisphosphoglycerate-dependent phosphoglycerate mutase: gpmA (NCTC10951_01918).
9. 2-Phospho-D-glycerate <=> Phosphoenolpyruvate. 2-Phospho-D-glycerate <=> Phosphoenolpyruvate + H2O (R00658, EC 4.2.1.11). Catalysed by enolase 1/2/3: eno (NCTC10951_02656).
10. Phosphoenolpyruvate => Pyruvate. ATP + Pyruvate <=> ADP + Phosphoenolpyruvate (R00200, EC 2.7.1.40). Catalysed by pyruvate kinase: pyk (NCTC10951_00876).

Reaction sequence 3:
1. Acetyl-CoA + Oxaloacetate <=> Citrate. Citrate + CoA <=> Acetyl-CoA + H2O + Oxaloacetate (R00351, EC 2.3.3.1). Catalysed by citrate synthase: gltA2 (NCTC10951_01672).
2. Citrate => Isocitrate. Citrate <=> cis-Aconitate + H2O (R01325, EC 4.2.1.3). Catalysed by aconitate hydratase: acnA (NCTC10951_00589). Then: Isocitrate <=> cis-Aconitate + H2O (R01900, EC 4.2.1.3). Catalysed by aconitate hydratase: acnA. Alternatively: Citrate <=> Isocitrate (R01324, EC 4.2.1.3). Catalysed by aconitate hydratase: acnA.
3. Isocitrate => 2-Oxoglutarate. Isocitrate + NADP+ <=> Oxalosuccinate + NADPH + H+ (R01899, EC 1.1.1.42). Catalysed by isocitrate dehydrogenase: icd (NCTC10951_01410). Then: Oxalosuccinate <=> 2-Oxoglutarate + CO2 (R00268, EC 1.1.1.42). Catalysed by isocitrate dehydrogenase: icd. Alternatively: Isocitrate + NADP+ <=> 2-Oxoglutarate + CO2 + NADPH + H+ (R00267, EC 1.1.1.42). Catalysed by isocitrate dehydrogenase: icd.
4. 2-Oxoglutarate + Enzyme N6-(lipoyl)lysine => [Dihydrolipoyllysine-residue succinyltransferase] S-succinyldihydrolipoyllysine. 2-Oxoglutarate + Thiamin diphosphate <=> 3-Carboxy-1-hydroxypropyl-ThPP + CO2 (R00621, EC 1.2.4.2). Catalysed by multifunctional 2-oxoglutarate metabolism enzyme: kgd (NCTC10951_01404). Then: 3-Carboxy-1-hydroxypropyl-ThPP + Enzyme N6-(lipoyl)lysine <=> [Dihydrolipoyllysine-residue succinyltransferase] S-succinyldihydrolipoyllysine + Thiamin diphosphate (R03316, EC 1.2.4.2). Catalysed by multifunctional 2-oxoglutarate metabolism enzyme: kgd. Alternatively: 2-Oxoglutarate + Enzyme N6-(lipoyl)lysine <=> [Dihydrolipoyllysine-residue succinyltransferase] S-succinyldihydrolipoyllysine + CO2 (R01700, EC 1.2.4.2). Catalysed by multifunctional 2-oxoglutarate metabolism enzyme: kgd.
5. [Dihydrolipoyllysine-residue succinyltransferase] S-succinyldihydrolipoyllysine => Succinyl-CoA + Enzyme N6-(dihydrolipoyl)lysine. Succinyl-CoA + Enzyme N6-(dihydrolipoyl)lysine <=> CoA + [Dihydrolipoyllysine-residue succinyltransferase] S-succinyldihydrolipoyllysine (R02570, EC 2.3.1.61). Catalysed by multifunctional 2-oxoglutarate metabolism enzyme: kgd.
6. Enzyme N6-(dihydrolipoyl)lysine => Enzyme N6-(lipoyl)lysine. Enzyme N6-(dihydrolipoyl)lysine + NAD+ <=> Enzyme N6-(lipoyl)lysine + NADH + H+ (R07618, EC 1.8.1.4). Catalysed by dihydrolipoyl dehydrogenase: pdhD (NCTC10951_00644).
7. Succinyl-CoA <=> Succinate. ATP + Succinate + CoA <=> ADP + Orthophosphate + Succinyl-CoA (R00405, EC 6.2.1.5). Catalysed by succinyl-CoA synthetase alpha subunit: sucD (NCTC10951_01356); succinyl-CoA synthetase beta subunit: sucC (NCTC10951_01357).
8. Succinate <=> Fumarate. Quinone + Succinate <=> Hydroquinone + Fumarate (R02164, EC 1.3.5.1). Catalysed by succinate dehydrogenase flavoprotein subunit: frdA_1 (NCTC10951_00004), frdA_2 (NCTC10951_02946); succinate dehydrogenase iron-sulfur subunit: frdB_1 (NCTC10951_00006), frdB_2 (NCTC10951_02947); succinate dehydrogenase cytochrome b subunit: NCTC10951_00003, NCTC10951_02945.
9. Fumarate <=> (S)-Malate. (S)-Malate <=> Fumarate + H2O (R01082, EC 4.2.1.2). Catalysed by fumarate hydratase, class II: fumC-1 (NCTC10951_00213).
10. (S)-Malate <=> Oxaloacetate. (S)-Malate + NAD+ <=> Oxaloacetate + NADH + H+ (R00342, EC 1.1.1.37). Catalysed by malate dehydrogenase: mdh (NCTC10951_01347).

Reaction sequence 4:
1. 3-Phospho-D-glycerate => 3-Phosphonooxypyruvate. 3-Phospho-D-glycerate + NAD+ <=> 3-Phosphonooxypyruvate + NADH + H+ (R01513, EC 1.1.1.95). Catalysed by D-3-phosphoglycerate dehydrogenase / 2-oxoglutarate reductase: serA (NCTC10951_02324).
2. 3-Phosphonooxypyruvate => O-Phospho-L-serine. O-Phospho-L-serine + 2-Oxoglutarate <=> 3-Phosphonooxypyruvate + L-Glutamate (R04173, EC 2.6.1.52). Catalysed by phosphoserine aminotransferase: serC (NCTC10951_02323).
3. O-Phospho-L-serine => L-Serine. O-Phospho-L-serine + H2O <=> L-Serine + Orthophosphate (R00582, EC 3.1.3.3). Catalysed by phosphoserine phosphatase: serB (NCTC10951_00537).

Reaction sequence 5:
1. L-Serine => O-Acetyl-L-serine. L-Serine + Acetyl-CoA <=> O-Acetyl-L-serine + CoA (R00586, EC 2.3.1.30). Catalysed by serine O-acetyltransferase: cysE (NCTC10951_01259).
2. O-Acetyl-L-serine + Hydrogen sulfide => L-Cysteine. O-Acetyl-L-serine + Hydrogen sulfide <=> L-Cysteine + Acetate (R00897, EC 2.5.1.47). Catalysed by cysteine synthase: cysK1 (NCTC10951_01258).

Reaction sequence 6:
1. Acetyl-CoA <=> Acetyl phosphate. Acetyl-CoA + Orthophosphate <=> CoA + Acetyl phosphate (R00230, EC 2.3.1.8). Catalysed by phosphate acetyltransferase: pta (NCTC10951_00046).
2. Acetyl phosphate <=> Acetate. ATP + Acetate <=> ADP + Acetyl phosphate (R00315, EC 2.7.2.1). Catalysed by acetate kinase: ackA (NCTC10951_00045).

Further reactions:
* Acetyl-CoA => Malonyl-CoA. ATP + Acetyl-CoA + HCO3- <=> ADP + Orthophosphate + Malonyl-CoA (R00742, EC 6.4.1.2). Catalysed by acetyl-CoA/propionyl-CoA/long-chain acyl-CoA carboxylase, biotin carboxylase, biotin carboxyl carrier protein: accA1 (NCTC10951_00772).
* Propanoyl-CoA => (S)-Methylmalonyl-CoA. ATP + Propanoyl-CoA + HCO3- <=> ADP + Orthophosphate + (S)-Methylmalonyl-CoA (R01859, EC 6.4.1.3). Catalysed by propionyl-CoA carboxylase beta subunit: accD5 (NCTC10951_00773); acetyl-CoA/propionyl-CoA/long-chain acyl-CoA carboxylase, biotin carboxylase, biotin carboxyl carrier protein: accA1.
* D-Erythrose 4-phosphate + Glycerone phosphate => Sedoheptulose 1,7-bisphosphate. Sedoheptulose 1,7-bisphosphate <=> Glycerone phosphate + D-Erythrose 4-phosphate (R01829, EC 4.1.2.13). Catalysed by fructose-bisphosphate aldolase, class II: fba.
* Pyruvate => Phosphoenolpyruvate. ATP + Pyruvate + Orthophosphate <=> AMP + Phosphoenolpyruvate + Diphosphate (R00206, EC 2.7.9.1). Catalysed by pyruvate, orthophosphate dikinase: ppdK (NCTC10951_02766).
* Hydrogen peroxide => Oxygen. 2 Hydrogen peroxide <=> Oxygen + 2 H2O (R00009, EC 1.11.1.6). Catalysed by catalase: katA (NCTC10951_02467).
* Glycine => L-Serine. 5,10-Methylenetetrahydrofolate + Glycine + H2O <=> Tetrahydrofolate + L-Serine (R00945, EC 2.1.2.1). Catalysed by glycine hydroxymethyltransferase: glyA1 (NCTC10951_00158).
* Glycine => Ammonia. Glycine + Tetrahydrofolate + NAD+ <=> 5,10-Methylenetetrahydrofolate + Ammonia + CO2 + NADH + H+ (R01221, EC 1.4.1.27). Catalysed by dihydrolipoyl dehydrogenase: pdhD.
* (S)-Malate <=> Pyruvate. (S)-Malate + NAD+ <=> Pyruvate + CO2 + NADH + H+ (R00214, EC 1.1.1.38). Catalysed by malate dehydrogenase (oxaloacetate-decarboxylating): maeB (NCTC10951_00236).
* Formate + Tetrahydrofolate => 10-Formyltetrahydrofolate. Tetrahydrofolate + Formate + ATP <=> ADP + Orthophosphate + 10-Formyltetrahydrofolate (R00943, EC 6.3.4.3). Catalysed by formate--tetrahydrofolate ligase: fhs (NCTC10951_00359).
* 10-Formyltetrahydrofolate => 5,10-Methenyltetrahydrofolate. 5,10-Methenyltetrahydrofolate + H2O <=> 10-Formyltetrahydrofolate + H+ (R01655, EC 3.5.4.9). Catalysed by methylenetetrahydrofolate dehydrogenase (NADP+) / methenyltetrahydrofolate cyclohydrolase: folD (NCTC10951_00159).
* 5,10-Methenyltetrahydrofolate => 5,10-Methylenetetrahydrofolate. 5,10-Methylenetetrahydrofolate + NADP+ <=> 5,10-Methenyltetrahydrofolate + NADPH (R01220, EC 1.5.1.5). Catalysed by methylenetetrahydrofolate dehydrogenase (NADP+) / methenyltetrahydrofolate cyclohydrolase: folD.
* 5,10-Methylenetetrahydrofolate => 5-Methyltetrahydrofolate. 5-Methyltetrahydrofolate + NAD+ <=> 5,10-Methylenetetrahydrofolate + NADH + H+ (R07168, EC 1.5.1.54). Catalysed by methylenetetrahydrofolate reductase (NADH): metF (NCTC10951_01064).
* 3-Oxopropanoate => Acetyl-CoA. 3-Oxopropanoate + CoA + NAD+ <=> Acetyl-CoA + CO2 + NADH + H+ (R00705, EC 1.2.1.18, 1.2.1.27). Catalysed by malonate-semialdehyde dehydrogenase (acetylating) / methylmalonate-semialdehyde dehydrogenase: iolA (NCTC10951_00067).
* 3-Oxopropanoate => Acetyl-CoA. 3-Oxopropanoate + CoA + NADP+ <=> Acetyl-CoA + CO2 + NADPH + H+ (R00706, EC 1.2.1.18). Catalysed by malonate-semialdehyde dehydrogenase (acetylating) / methylmalonate-semialdehyde dehydrogenase: iolA.
* 2-Dehydro-3-deoxy-D-gluconate => 2-Dehydro-3-deoxy-6-phospho-D-gluconate. ATP + 2-Dehydro-3-deoxy-D-gluconate <=> ADP + 2-Dehydro-3-deoxy-6-phospho-D-gluconate (R01541, EC 2.7.1.45). Catalysed by 2-dehydro-3-deoxygluconokinase: iolC_2 (NCTC10951_02844).
* Dihydrolipoylprotein => Lipoylprotein. Dihydrolipoylprotein + NAD+ <=> Lipoylprotein + NADH + H+ (R03815, EC 1.8.1.4). Catalysed by dihydrolipoyl dehydrogenase: pdhD.
* D-Ribose 5-phosphate <=> 5-Phospho-alpha-D-ribose 1-diphosphate. ATP + D-Ribose 5-phosphate <=> AMP + 5-Phospho-alpha-D-ribose 1-diphosphate (R01049, EC 2.7.6.1). Catalysed by ribose-phosphate pyrophosphokinase: prs (NCTC10951_02650).
* (Z)-But-2-ene-1,2,3-tricarboxylate <=> (2S,3R)-3-Hydroxybutane-1,2,3-tricarboxylate. (2S,3R)-3-Hydroxybutane-1,2,3-tricarboxylate <=> (Z)-But-2-ene-1,2,3-tricarboxylate + H2O (R04425, EC 4.2.1.99). Catalysed by aconitate hydratase A / 2-methylisocitrate dehydratase: acnA.
* Pyruvate => Acetyl-CoA. Pyruvate + CoA + NAD+ <=> Acetyl-CoA + CO2 + NADH + H+ (R00209, EC 1.2.1.104). Catalysed by pyruvate dehydrogenase E1 component: aceE (NCTC10951_00934); dihydrolipoyl dehydrogenase: pdhD; pyruvate dehydrogenase E2 component (dihydrolipoyllysine-residue acetyltransferase): dlaT (NCTC10951_00643).
* 2-Oxoglutarate => Succinyl-CoA. 2-Oxoglutarate + CoA + NAD+ <=> Succinyl-CoA + CO2 + NADH + H+ (R08549, EC 1.2.1.105). Catalysed by dihydrolipoyl dehydrogenase: pdhD; multifunctional 2-oxoglutarate metabolism enzyme: kgd.
* alpha-D-Glucose 6-phosphate <=> beta-D-Fructose 6-phosphate (R02740, EC 5.3.1.9). Catalysed by glucose-6-phosphate isomerase: pgi.
* L-Serine => Ammonia + Pyruvate. L-Serine <=> Pyruvate + Ammonia (R00220, EC 4.3.1.19). Catalysed by threonine dehydratase: ilvA_1 (NCTC10951_02686), ilvA_2 (NCTC10951_02754).
* Ammonia => Carbamoyl phosphate. ATP + Ammonia + HCO3- <=> ADP + Carbamoyl phosphate + H2O (R00150, EC 2.7.2.2). Catalysed by carbamate kinase: arcC1 (NCTC10951_00765).

The pathway described above: Carbon metabolism - Actinomyces viscosus
KEGG pathway avc01200
Class: Pathway map

Carbon metabolism is the most basic aspect of life. This map presents an overall view of central carbon metabolism, where the number of carbons is shown for each compound denoted by a circle, excluding a cofactor (CoA, CoM, THF, or THMPT) that is replaced by an asterisk. The map contains carbon utilization pathways of glycolysis (map00010), pentose phosphate pathway (map00030), and citrate cycle (map00020), and six known carbon fixation pathways (map00710 and map00720) as well as some pathways of methane metabolism (map00680). The six carbon fixation pathways are: (1) reductive pentose phosphate cycle (Calvin cycle) in plants and cyanobacteria that perform oxygenic photosynthesis, (2) reductive citrate cycle in photosynthetic green sulfur bacteria and some chemolithoautotrophs, (3) 3-hydroxypropionate bi-cycle in photosynthetic green nonsulfur bacteria, two variants of 4-hydroxybutyrate pathways in Crenarchaeota called (4) hydroxypropionate-hydroxybutyrate cycle and (5) dicarboxylate-hydroxybutyrate cycle, and (6) reductive acetyl-CoA pathway in methanogenic bacteria.

Modules complete in this genome:
* Serine biosynthesis, glycerate-3P => serine (M00020)
* Cysteine biosynthesis, serine => cysteine (M00021)
* Citrate cycle, first carbon oxidation, oxaloacetate => 2-oxoglutarate (M00010)
* Citrate cycle, second carbon oxidation, 2-oxoglutarate => oxaloacetate (M00011)
* Glycolysis, core module involving three-carbon compounds (M00002)
* Pentose phosphate pathway (Pentose phosphate cycle) (M00004)
* PRPP biosynthesis, ribose-5P => PRPP (M00005)
* Pentose phosphate pathway, oxidative phase, glucose-6P => ribulose-5P (M00006)
* Glycolysis (Embden-Meyerhof pathway), glucose => pyruvate (M00001)
* Pentose phosphate pathway, non-oxidative phase, fructose-6P => ribose-5P (M00007)
* Citrate cycle (TCA cycle, Krebs cycle) (M00009)
* Phosphate acetyltransferase-acetate kinase pathway, acetyl-CoA => acetate (M00579)
* Pyruvate oxidation, pyruvate => acetyl-CoA (M00307)
